Glycolysis / Gluconeogenesis in Lachnospira eligens ATCC 27750
Subsystem of KBase model GCF_000146185.1, a genome-scale metabolic model of Lachnospira eligens ATCC 27750. It holds 17 reactions and 19 genes.
The model file names no subsystems; reactions are grouped by the subsystem or pathway that their identifiers have in BiGG, VMH, KEGG or MetaCyc, so a group may be only a fragment of its pathway.

reaction | equation | compartment | EC | gene rule | PMID
ATP:oxaloacetate carboxy-lyase (transphosphorylating;phosphoenolpyruvate-forming) | ATP + Oxaloacetate → ADP + CO2 + Phosphoenolpyruvate | cytosol | 4.1.1.49 | pckA | -
ATP:pyruvate 2-O-phosphotransferase | ATP + Pyruvate ⇌ ADP + Phosphoenolpyruvate + H+ | cytosol | 2.7.1.40 | pyk | -
2-phospho-D-glycerate hydro-lyase (phosphoenolpyruvate-forming) | 2-Phospho-D-glycerate ⇌ H2O + Phosphoenolpyruvate | cytosol | 4.2.1.11 | eno | -
D-Glyceraldehyde-3-phosphate:NAD+ oxidoreductase(phosphorylating) | NAD + Phosphate + Glyceraldehyde3-phosphate ⇌ NADH + H+ + 1,3-Bisphospho-D-glycerate | cytosol | 1.2.1.12, 1.2.1.59 | gap | -
ATP:3-phospho-D-glycerate 1-phosphotransferase | ATP + 3-Phosphoglycerate ⇌ ADP + 1,3-Bisphospho-D-glycerate | cytosol | 2.7.2.3 | EUBELI_RS05760 | -
(S)-Lactate:NAD+ oxidoreductase | NAD + L-Lactate ⇌ NADH + Pyruvate + H+ | cytosol | 1.1.1.27 | EUBELI_RS10505 | -
pyruvate:thiamin diphosphate acetaldehydetransferase (decarboxylating) | Pyruvate + TPP + H+ → CO2 + 2-Hydroxyethyl-ThPP | cytosol | 1.2.4.1, 2.2.1.6, 4.1.1.1 | ilvB and ilvN | -
D-glyceraldehyde-3-phosphate aldose-ketose-isomerase | Glyceraldehyde3-phosphate ⇌ Glycerone-phosphate | cytosol | 5.3.1.1 | tpiA | -
glycogen synthase (ADPGlc) | ADPglucose + glycogen(n-1) ⇌ ADP + Glycogen | cytosol | 2.4.1.21 | glgA | -
2-Phospho-D-glycerate 2,3-phosphomutase | 2-Phospho-D-glycerate ⇌ 3-Phosphoglycerate | cytosol | 5.4.2.1, 5.4.2.11, 5.4.2.12 | EUBELI_RS01700 or gpmI | -
Ethanol:NAD+ oxidoreductase | NAD + Ethanol ⇌ NADH + H+ + Acetaldehyde | cytosol | 1.1.1.1, 1.1.1.71 | adhE and EUBELI_RS02070 and EUBELI_RS07220 | -
Acetaldehyde:NAD+ oxidoreductase | H2O + NAD + Acetaldehyde → NADH + Acetate + 2 H+ | cytosol | 1.2.1.3, 1.2.1.5 | EUBELI_RS02065 | -
alpha-D-Glucose 6-phosphate ketol-isomerase | D-glucose-6-phosphate ⇌ beta-D-Glucose 6-phosphate | cytosol | 5.1.3.15, 5.3.1.9 | EUBELI_RS00250 | -
beta-D-Glucose 6-phosphate ketol-isomerase | beta-D-Glucose 6-phosphate ⇌ D-fructose-6-phosphate | cytosol | 5.3.1.9 | EUBELI_RS00250 | -
ATP:beta-D-glucose 6-phosphotransferase | ATP + beta-D-Glucose ⇌ ADP + H+ + beta-D-Glucose 6-phosphate | cytosol | 2.7.1.1, 2.7.1.2 | EUBELI_RS09610 | -
D-glucose 1-epimerase | D-Glucose ⇌ beta-D-Glucose | cytosol | 5.1.3.3 | EUBELI_RS12795 | -
alpha-D-Glucose 1-phosphate 1,6-phosphomutase | D-glucose-6-phosphate → Glucose-1-phosphate | cytosol | 5.4.2.2, 5.4.2.5 | - | -

Genes: pckA, pyk, gap, EUBELI_RS02065, EUBELI_RS00250, EUBELI_RS10505, tpiA, glgA, EUBELI_RS09610, EUBELI_RS05760, EUBELI_RS01700, gpmI, adhE, EUBELI_RS02070, EUBELI_RS07220, ilvB, ilvN, eno, EUBELI_RS12795